# Biosynthesis of secondary metabolites - Stutzerimonas stutzeri ATCC 17588 = LMG 11199 (part 1 of 3)
KEGG pathway psz01110
Organism: Stutzerimonas stutzeri ATCC 17588 = LMG 11199 (Prokaryotes > Bacteria > other Gammaproteobacteria > Stutzerimonas)
The steps and any description are KEGG's general ones. This genome's genes are matched to them by orthology.
Class: Pathway map

Valine/isoleucine biosynthesis, pyruvate => valine / 2-oxobutanoate => isoleucine (module M00019, complete in this genome)
1) Pyruvate <=> (S)-2-Acetolactate. (S)-2-Acetolactate + CO2 <=> 2 Pyruvate (R00226, EC 2.2.1.6). Catalysed by acetolactate synthase I/II/III large subunit: ilvB (PSTAB_3304); acetolactate synthase I/III small subunit: ilvH (PSTAB_3303).
2) (S)-2-Acetolactate <=> 3-Hydroxy-3-methyl-2-oxobutanoic acid (R05071, EC 1.1.1.86). Catalysed by ketol-acid reductoisomerase: ilvC (PSTAB_3302).
3) 3-Hydroxy-3-methyl-2-oxobutanoic acid <=> (R)-2,3-Dihydroxy-3-methylbutanoate. (R)-2,3-Dihydroxy-3-methylbutanoate + NADP+ <=> 3-Hydroxy-3-methyl-2-oxobutanoic acid + NADPH + H+ (R04440, EC 1.1.1.86). Catalysed by ketol-acid reductoisomerase: ilvC.
  Alternative to steps 2-3: (S)-2-Acetolactate => (R)-2,3-Dihydroxy-3-methylbutanoate. (R)-2,3-Dihydroxy-3-methylbutanoate + NADP+ <=> (S)-2-Acetolactate + NADPH + H+ (R04439, EC 1.1.1.86). Catalysed by ketol-acid reductoisomerase: ilvC.
4) (R)-2,3-Dihydroxy-3-methylbutanoate <=> 3-Methyl-2-oxobutanoic acid. (R)-2,3-Dihydroxy-3-methylbutanoate <=> 3-Methyl-2-oxobutanoic acid + H2O (R04441, EC 4.2.1.9). Catalysed by dihydroxy-acid dehydratase: ilvD (PSTAB_3972).
5) 3-Methyl-2-oxobutanoic acid <=> L-Valine. L-Valine + 2-Oxoglutarate <=> 3-Methyl-2-oxobutanoic acid + L-Glutamate (R01214, EC 2.6.1.42). Catalysed by branched-chain amino acid aminotransferase: ilvE (PSTAB_3801).
6) New starting compound: 2-Oxobutanoate <=> (S)-2-Aceto-2-hydroxybutanoate. Pyruvate + 2-Oxobutanoate <=> (S)-2-Aceto-2-hydroxybutanoate + CO2 (R08648, EC 2.2.1.6). Catalysed by acetolactate synthase I/II/III large subunit: ilvB; acetolactate synthase I/III small subunit: ilvH.
7) (S)-2-Aceto-2-hydroxybutanoate <=> (R)-3-Hydroxy-3-methyl-2-oxopentanoate (R05069, EC 1.1.1.86). Catalysed by ketol-acid reductoisomerase: ilvC.
8) (R)-3-Hydroxy-3-methyl-2-oxopentanoate <=> (R)-2,3-Dihydroxy-3-methylpentanoate. (R)-2,3-Dihydroxy-3-methylpentanoate + NADP+ <=> (R)-3-Hydroxy-3-methyl-2-oxopentanoate + NADPH + H+ (R05068, EC 1.1.1.86). Catalysed by ketol-acid reductoisomerase: ilvC.
9) (R)-2,3-Dihydroxy-3-methylpentanoate <=> (S)-3-Methyl-2-oxopentanoic acid. (R)-2,3-Dihydroxy-3-methylpentanoate <=> (S)-3-Methyl-2-oxopentanoic acid + H2O (R05070, EC 4.2.1.9). Catalysed by dihydroxy-acid dehydratase: ilvD.
10) (S)-3-Methyl-2-oxopentanoic acid <=> L-Isoleucine. L-Isoleucine + 2-Oxoglutarate <=> (S)-3-Methyl-2-oxopentanoic acid + L-Glutamate (R02199, EC 2.6.1.42). Catalysed by branched-chain amino acid aminotransferase: ilvE.

Heme biosynthesis, plants and bacteria, glutamate => heme (module M00121, complete in this genome)
1) L-Glutamate <=> L-Glutamyl-tRNA(Glu). tRNA(Glu) + L-Glutamate + ATP <=> L-Glutamyl-tRNA(Glu) + Diphosphate + AMP (R05578, EC 6.1.1.17). Catalysed by glutamyl-tRNA synthetase: gltX (PSTAB_3035).
2) L-Glutamyl-tRNA(Glu) <=> (S)-4-Amino-5-oxopentanoate. L-Glutamyl-tRNA(Glu) + NADPH + H+ <=> (S)-4-Amino-5-oxopentanoate + tRNA(Glu) + NADP+ (R04109, EC 1.2.1.70). Catalysed by glutamyl-tRNA reductase: hemA (PSTAB_3232).
3) (S)-4-Amino-5-oxopentanoate <=> 5-Aminolevulinate. 5-Aminolevulinate <=> (S)-4-Amino-5-oxopentanoate (R02272, EC 5.4.3.8). Catalysed by glutamate-1-semialdehyde 2,1-aminomutase: hemL (PSTAB_3711).
4) 5-Aminolevulinate <=> Porphobilinogen. 2 5-Aminolevulinate <=> Porphobilinogen + 2 H2O (R00036, EC 4.2.1.24). Catalysed by porphobilinogen synthase: hemB (PSTAB_0576).
5) Porphobilinogen <=> Hydroxymethylbilane. 4 Porphobilinogen + H2O <=> Hydroxymethylbilane + 4 Ammonia (R00084, EC 2.5.1.61). Catalysed by hydroxymethylbilane synthase: hemC (PSTAB_0560).
6) Hydroxymethylbilane <=> Uroporphyrinogen III. Hydroxymethylbilane <=> Uroporphyrinogen III + H2O (R03165, EC 4.2.1.75). Catalysed by uroporphyrinogen-III synthase: hemD (PSTAB_0561).
7) Uroporphyrinogen III <=> Coproporphyrinogen III. Uroporphyrinogen III <=> Coproporphyrinogen III + 4 CO2 (R03197, EC 4.1.1.37). Catalysed by uroporphyrinogen decarboxylase: hemE (PSTAB_0600).
8) Coproporphyrinogen III <=> Protoporphyrinogen IX. Coproporphyrinogen III + Oxygen <=> Protoporphyrinogen IX + 2 CO2 + 2 H2O (R03220, EC 1.3.3.3). Catalysed by coproporphyrinogen III oxidase: hemF (PSTAB_0033). Alternatively: Coproporphyrinogen III + 2 S-Adenosyl-L-methionine <=> Protoporphyrinogen IX + 2 CO2 + 2 L-Methionine + 2 5'-Deoxyadenosine (R06895, EC 1.3.98.3). Catalysed by oxygen-independent coproporphyrinogen III oxidase: PSTAB_1728, PSTAB_1853, PSTAB_1999.
9) Protoporphyrinogen IX => Protoporphyrin. Protoporphyrinogen IX + 3 Acceptor <=> Protoporphyrin + 3 Reduced acceptor (R12605, EC 1.3.99.-). Catalysed by protoporphyrinogen IX oxidase: PSTAB_0649, PSTAB_1752.
10) Protoporphyrin <=> Heme. Protoporphyrin + Fe2+ <=> Heme + 2 H+ (R00310, EC 4.98.1.1). Catalysed by protoporphyrin/coproporphyrin ferrochelatase: hemH (PSTAB_1864).

Riboflavin biosynthesis, plants and bacteria, GTP => riboflavin/FMN/FAD (module M00125, complete in this genome)
1) GTP <=> 2,5-Diamino-6-(5-phospho-D-ribosylamino)pyrimidin-4(3H)-one. GTP + 4 H2O <=> Formate + 2,5-Diamino-6-(5-phospho-D-ribosylamino)pyrimidin-4(3H)-one + 2 Orthophosphate (R00425, EC 3.5.4.25). Catalysed by GTP cyclohydrolase II: ribA (PSTAB_0730); 3,4-dihydroxy 2-butanone 4-phosphate synthase / GTP cyclohydrolase II: PSTAB_0724.
2) 2,5-Diamino-6-(5-phospho-D-ribosylamino)pyrimidin-4(3H)-one <=> 5-Amino-6-(5'-phosphoribosylamino)uracil. 2,5-Diamino-6-(5-phospho-D-ribosylamino)pyrimidin-4(3H)-one + H2O <=> 5-Amino-6-(5'-phosphoribosylamino)uracil + Ammonia (R03459, EC 3.5.4.26). Catalysed by diaminohydroxyphosphoribosylaminopyrimidine deaminase / 5-amino-6-(5-phosphoribosylamino)uracil reductase: ribD (PSTAB_0722).
3) 5-Amino-6-(5'-phosphoribosylamino)uracil <=> 5-Amino-6-(5'-phospho-D-ribitylamino)uracil. 5-Amino-6-(5'-phospho-D-ribitylamino)uracil + NADP+ <=> 5-Amino-6-(5'-phosphoribosylamino)uracil + NADPH + H+ (R03458, EC 1.1.1.193). Catalysed by diaminohydroxyphosphoribosylaminopyrimidine deaminase / 5-amino-6-(5-phosphoribosylamino)uracil reductase: ribD.
4) 5-Amino-6-(5'-phospho-D-ribitylamino)uracil <=> 5-Amino-6-(1-D-ribitylamino)uracil. 5-Amino-6-(5'-phospho-D-ribitylamino)uracil + H2O <=> 5-Amino-6-(1-D-ribitylamino)uracil + Orthophosphate (R07280, EC 3.1.3.104). Catalysed by FMN hydrolase / 5-amino-6-(5-phospho-D-ribitylamino)uracil phosphatase: PSTAB_0544.
5) New starting compound: D-Ribulose 5-phosphate <=> L-3,4-Dihydroxybutan-2-one 4-phosphate. D-Ribulose 5-phosphate <=> L-3,4-Dihydroxybutan-2-one 4-phosphate + Formate (R07281, EC 4.1.99.12). Catalysed by 3,4-dihydroxy 2-butanone 4-phosphate synthase / GTP cyclohydrolase II: PSTAB_0724.
6) 5-Amino-6-(1-D-ribitylamino)uracil + L-3,4-Dihydroxybutan-2-one 4-phosphate <=> 6,7-Dimethyl-8-(D-ribityl)lumazine. 5-Amino-6-(1-D-ribitylamino)uracil + L-3,4-Dihydroxybutan-2-one 4-phosphate <=> 6,7-Dimethyl-8-(D-ribityl)lumazine + 2 H2O + Orthophosphate (R04457, EC 2.5.1.78). Catalysed by 6,7-dimethyl-8-ribityllumazine synthase: ribE (PSTAB_0725).
7) 6,7-Dimethyl-8-(D-ribityl)lumazine <=> Riboflavin. 2 6,7-Dimethyl-8-(D-ribityl)lumazine <=> Riboflavin + 5-Amino-6-(1-D-ribitylamino)uracil (R00066, EC 2.5.1.9). Catalysed by riboflavin synthase: ribE (PSTAB_0723).
8) Riboflavin <=> FMN. ATP + Riboflavin <=> ADP + FMN (R00549, EC 2.7.1.26). Catalysed by riboflavin kinase / FMN adenylyltransferase: ribC (PSTAB_0865).
9) FMN <=> FAD. ATP + FMN <=> Diphosphate + FAD (R00161, EC 2.7.7.2). Catalysed by riboflavin kinase / FMN adenylyltransferase: ribC.

Histidine biosynthesis, PRPP => histidine (module M00026, complete in this genome)
1) 5-Phospho-alpha-D-ribose 1-diphosphate <=> 1-(5-Phospho-D-ribosyl)-ATP. 1-(5-Phospho-D-ribosyl)-ATP + Diphosphate <=> ATP + 5-Phospho-alpha-D-ribose 1-diphosphate (R01071, EC 2.4.2.17). Catalysed by ATP phosphoribosyltransferase: hisG (PSTAB_0948); ATP phosphoribosyltransferase regulatory subunit: hisZ (PSTAB_3628).
2) 1-(5-Phospho-D-ribosyl)-ATP <=> Phosphoribosyl-AMP. 1-(5-Phospho-D-ribosyl)-ATP + H2O <=> Phosphoribosyl-AMP + Diphosphate (R04035, EC 3.6.1.31). Catalysed by phosphoribosyl-ATP pyrophosphohydrolase: hisE (PSTAB_0367).
3) Phosphoribosyl-AMP <=> 5-(5-Phospho-D-ribosylaminoformimino)-1-(5-phosphoribosyl)-imidazole-4-carboxamide. Phosphoribosyl-AMP + H2O <=> 5-(5-Phospho-D-ribosylaminoformimino)-1-(5-phosphoribosyl)-imidazole-4-carboxamide (R04037, EC 3.5.4.19). Catalysed by phosphoribosyl-AMP cyclohydrolase: hisI (PSTAB_0368).
4) 5-(5-Phospho-D-ribosylaminoformimino)-1-(5-phosphoribosyl)-imidazole-4-carboxamide <=> N-(5'-Phospho-D-1'-ribulosylformimino)-5-amino-1-(5''-phospho-D-ribosyl)-4-imidazolecarboxamide (R04640, EC 5.3.1.16). Catalysed by phosphoribosylformimino-5-aminoimidazole carboxamide ribotide isomerase: hisA (PSTAB_4054).
5) N-(5'-Phospho-D-1'-ribulosylformimino)-5-amino-1-(5''-phospho-D-ribosyl)-4-imidazolecarboxamide <=> D-erythro-1-(Imidazol-4-yl)glycerol 3-phosphate. N-(5'-Phospho-D-1'-ribulosylformimino)-5-amino-1-(5''-phospho-D-ribosyl)-4-imidazolecarboxamide + L-Glutamine <=> D-erythro-1-(Imidazol-4-yl)glycerol 3-phosphate + 1-(5'-Phosphoribosyl)-5-amino-4-imidazolecarboxamide + L-Glutamate (R04558, EC 4.3.2.10). Catalysed by imidazole glycerol-phosphate synthase subunit HisF: hisF (PSTAB_4053); imidazole glycerol-phosphate synthase subunit HisH: hisH (PSTAB_4056).
6) D-erythro-1-(Imidazol-4-yl)glycerol 3-phosphate <=> 3-(Imidazol-4-yl)-2-oxopropyl phosphate. D-erythro-1-(Imidazol-4-yl)glycerol 3-phosphate <=> 3-(Imidazol-4-yl)-2-oxopropyl phosphate + H2O (R03457, EC 4.2.1.19). Catalysed by imidazoleglycerol-phosphate dehydratase: hisB (PSTAB_4057).
7) 3-(Imidazol-4-yl)-2-oxopropyl phosphate <=> L-Histidinol phosphate. L-Histidinol phosphate + 2-Oxoglutarate <=> 3-(Imidazol-4-yl)-2-oxopropyl phosphate + L-Glutamate (R03243, EC 2.6.1.9). Catalysed by histidinol-phosphate aminotransferase: hisC (PSTAB_0950), hisC (PSTAB_2220).
8) L-Histidinol phosphate <=> L-Histidinol. Reaction R03013. No gene is listed for this step.
9) L-Histidinol <=> L-Histidinal. L-Histidinol + NAD+ <=> L-Histidinal + NADH + H+ (R03012, EC 1.1.1.23). Catalysed by histidinol dehydrogenase: hisD (PSTAB_0949).
10) L-Histidinal <=> L-Histidine. L-Histidinal + H2O + NAD+ <=> L-Histidine + NADH + H+ (R01163, EC 1.1.1.23). Catalysed by histidinol dehydrogenase: hisD.

Ubiquinone biosynthesis, prokaryotes, chorismate (+ polyprenyl-PP) => ubiquinol (module M00117, complete in this genome)
1) Chorismate <=> 4-Hydroxybenzoate. 4-Hydroxybenzoate + Pyruvate <=> Chorismate (R01302, EC 4.1.3.40). Catalysed by chorismate lyase: PSTAB_0460.
2) 4-Hydroxybenzoate + all-trans-Polyprenyl diphosphate <=> 4-Hydroxy-3-polyprenylbenzoate. all-trans-Polyprenyl diphosphate + 4-Hydroxybenzoate <=> 4-Hydroxy-3-polyprenylbenzoate + Diphosphate (R05000, EC 2.5.1.39). Catalysed by 4-hydroxybenzoate polyprenyltransferase: ubiA (PSTAB_0459).
3) 4-Hydroxy-3-polyprenylbenzoate <=> 2-Polyprenylphenol. 2-Polyprenylphenol + CO2 <=> 4-Hydroxy-3-polyprenylbenzoate (R04985, EC 4.1.1.98). Catalysed by 4-hydroxy-3-polyprenylbenzoate decarboxylase: ubiD (PSTAB_0581); flavin prenyltransferase: ubiD (PSTAB_3641).
4) 2-Polyprenylphenol <=> 2-Polyprenyl-6-hydroxyphenol. 2-Polyprenylphenol + NADPH + H+ + Oxygen <=> 2-Polyprenyl-6-hydroxyphenol + NADP+ + H2O (R08768, EC 1.14.13.240). Catalysed by 2-polyprenylphenol 6-hydroxylase: ubiF (PSTAB_4032).
5) 2-Polyprenyl-6-hydroxyphenol <=> 2-Polyprenyl-6-methoxyphenol. 2-Polyprenyl-6-hydroxyphenol + S-Adenosyl-L-methionine <=> 2-Polyprenyl-6-methoxyphenol + S-Adenosyl-L-homocysteine (R08769, EC 2.1.1.222). Catalysed by 2-polyprenyl-6-hydroxyphenyl methylase / 3-demethylubiquinone-9 3-methyltransferase: ubiG (PSTAB_2203).
6) 2-Polyprenyl-6-methoxyphenol <=> 2-Methoxy-6-all-trans-polyprenyl-1,4-benzoquinol. 2-Polyprenyl-6-methoxyphenol + Oxygen <=> 2-Methoxy-6-all-trans-polyprenyl-1,4-benzoquinol + H2O (R12658, EC 1.14.13.-). Catalysed by 2-octaprenyl-6-methoxyphenol hydroxylase: ubiH (PSTAB_4034).
7) 2-Methoxy-6-all-trans-polyprenyl-1,4-benzoquinol <=> 5-Methoxy-2-methyl-3-(all-trans-polyprenyl)benzene-1,4-diol. S-Adenosyl-L-methionine + 2-Methoxy-6-all-trans-polyprenyl-1,4-benzoquinol <=> S-Adenosyl-L-homocysteine + 5-Methoxy-2-methyl-3-(all-trans-polyprenyl)benzene-1,4-diol (R09737, EC 2.1.1.201). Catalysed by demethylmenaquinone methyltransferase / 2-methoxy-6-polyprenyl-1,4-benzoquinol methylase: ubiE (PSTAB_0371).
8) 5-Methoxy-2-methyl-3-(all-trans-polyprenyl)benzene-1,4-diol <=> 3-Demethylubiquinol. 5-Methoxy-2-methyl-3-(all-trans-polyprenyl)benzene-1,4-diol + Reduced acceptor + Oxygen <=> 3-Demethylubiquinol + Acceptor + H2O (R12067, EC 1.14.99.60). Catalysed by 3-demethoxyubiquinol 3-hydroxylase: PSTAB_0645.
9) 3-Demethylubiquinol <=> Ubiquinol. S-Adenosyl-L-methionine + 3-Demethylubiquinol <=> S-Adenosyl-L-homocysteine + Ubiquinol (R12657, EC 2.1.1.64). Catalysed by 2-polyprenyl-6-hydroxyphenyl methylase / 3-demethylubiquinone-9 3-methyltransferase: ubiG.

C5 isoprenoid biosynthesis, non-mevalonate pathway (module M00096, complete in this genome)
1) D-Glyceraldehyde 3-phosphate + Pyruvate <=> 1-Deoxy-D-xylulose 5-phosphate. Pyruvate + D-Glyceraldehyde 3-phosphate <=> 1-Deoxy-D-xylulose 5-phosphate + CO2 (R05636, EC 2.2.1.7). Catalysed by 1-deoxy-D-xylulose-5-phosphate synthase: PSTAB_3665.
2) 1-Deoxy-D-xylulose 5-phosphate <=> 2-C-Methyl-D-erythritol 4-phosphate. 2-C-Methyl-D-erythritol 4-phosphate + NADP+ <=> 1-Deoxy-D-xylulose 5-phosphate + NADPH + H+ (R05688, EC 1.1.1.267). Catalysed by 1-deoxy-D-xylulose-5-phosphate reductoisomerase: PSTAB_1447.
3) 2-C-Methyl-D-erythritol 4-phosphate <=> 4-(Cytidine 5'-diphospho)-2-C-methyl-D-erythritol. 2-C-Methyl-D-erythritol 4-phosphate + CTP <=> 4-(Cytidine 5'-diphospho)-2-C-methyl-D-erythritol + Diphosphate (R05633, EC 2.7.7.60). Catalysed by 2-C-methyl-D-erythritol 4-phosphate cytidylyltransferase: ispD (PSTAB_1463).
4) 4-(Cytidine 5'-diphospho)-2-C-methyl-D-erythritol <=> 2-Phospho-4-(cytidine 5'-diphospho)-2-C-methyl-D-erythritol. 4-(Cytidine 5'-diphospho)-2-C-methyl-D-erythritol + ATP <=> 2-Phospho-4-(cytidine 5'-diphospho)-2-C-methyl-D-erythritol + ADP (R05634, EC 2.7.1.148). Catalysed by 4-diphosphocytidyl-2-C-methyl-D-erythritol kinase: PSTAB_3236.
5) 2-Phospho-4-(cytidine 5'-diphospho)-2-C-methyl-D-erythritol <=> 2-C-Methyl-D-erythritol 2,4-cyclodiphosphate. 2-Phospho-4-(cytidine 5'-diphospho)-2-C-methyl-D-erythritol <=> 2-C-Methyl-D-erythritol 2,4-cyclodiphosphate + CMP (R05637, EC 4.6.1.12). Catalysed by 2-C-methyl-D-erythritol 2,4-cyclodiphosphate synthase: ispF (PSTAB_1472).
6) 2-C-Methyl-D-erythritol 2,4-cyclodiphosphate <=> 1-Hydroxy-2-methyl-2-butenyl 4-diphosphate. 2-C-Methyl-D-erythritol 2,4-cyclodiphosphate + 2 Reduced ferredoxin <=> 1-Hydroxy-2-methyl-2-butenyl 4-diphosphate + H2O + 2 Oxidized ferredoxin (R08689, EC 1.17.7.1). Catalysed by (E)-4-hydroxy-3-methylbut-2-enyl-diphosphate synthase: gcpE (PSTAB_3077). Alternatively: 1-Hydroxy-2-methyl-2-butenyl 4-diphosphate + H2O + Oxidized flavodoxin <=> 2-C-Methyl-D-erythritol 2,4-cyclodiphosphate + Reduced flavodoxin (R10859, EC 1.17.7.3). Catalysed by (E)-4-hydroxy-3-methylbut-2-enyl-diphosphate synthase: gcpE.
7) 1-Hydroxy-2-methyl-2-butenyl 4-diphosphate <=> Isopentenyl diphosphate. 1-Hydroxy-2-methyl-2-butenyl 4-diphosphate + 2 Reduced ferredoxin + 2 H+ <=> Isopentenyl diphosphate + 2 Oxidized ferredoxin + H2O (R05884, EC 1.17.7.4). Catalysed by 4-hydroxy-3-methylbut-2-en-1-yl diphosphate reductase: lytB (PSTAB_0869).
8) Isopentenyl diphosphate <=> Dimethylallyl diphosphate (R01123, EC 5.3.3.2). Catalysed by isopentenyl-diphosphate Delta-isomerase: PSTAB_3827.

Siroheme biosynthesis, glutamyl-tRNA => siroheme (module M00846, complete in this genome)
1) L-Glutamyl-tRNA(Glu) <=> (S)-4-Amino-5-oxopentanoate. Reaction R04109 (hemA), as in step 2 of module M00121.
2) (S)-4-Amino-5-oxopentanoate <=> 5-Aminolevulinate. Reaction R02272 (hemL), as in step 3 of module M00121.
3) 5-Aminolevulinate <=> Porphobilinogen. Reaction R00036 (hemB), as in step 4 of module M00121.
4) Porphobilinogen <=> Hydroxymethylbilane. Reaction R00084 (hemC), as in step 5 of module M00121.
5) Hydroxymethylbilane <=> Uroporphyrinogen III. Reaction R03165 (hemD), as in step 6 of module M00121.
6) Uroporphyrinogen III <=> Precorrin 2. 2 S-Adenosyl-L-methionine + Uroporphyrinogen III <=> 2 S-Adenosyl-L-homocysteine + Precorrin 2 (R03194, EC 2.1.1.107). Catalysed by uroporphyrin-III C-methyltransferase / precorrin-2 dehydrogenase / sirohydrochlorin ferrochelatase: cysG (PSTAB_2172); uroporphyrin-III C-methyltransferase: cobA (PSTAB_2309), nirE (PSTAB_3509); uroporphyrin-III C-methyltransferase: PSTAB_0562.
7) Precorrin 2 <=> Sirohydrochlorin. Precorrin 2 + NAD+ <=> Sirohydrochlorin + NADH + H+ (R03947, EC 1.3.1.76). Catalysed by uroporphyrin-III C-methyltransferase / precorrin-2 dehydrogenase / sirohydrochlorin ferrochelatase: cysG.
8) Sirohydrochlorin <=> Siroheme. Siroheme + 2 H+ <=> Fe2+ + Sirohydrochlorin (R02864, EC 4.99.1.4). Catalysed by uroporphyrin-III C-methyltransferase / precorrin-2 dehydrogenase / sirohydrochlorin ferrochelatase: cysG.

Ubiquinone biosynthesis, O2-independent, prokaryotes, chorismate (+ polyprenyl-PP) => ubiquinol (module M00989, complete in this genome)
1) Chorismate <=> 4-Hydroxybenzoate. Reaction R01302 (PSTAB_0460), as in step 1 of module M00117.
2) 4-Hydroxybenzoate + all-trans-Polyprenyl diphosphate <=> 4-Hydroxy-3-polyprenylbenzoate. Reaction R05000 (ubiA), as in step 2 of module M00117.
3) 4-Hydroxy-3-polyprenylbenzoate <=> 2-Polyprenylphenol. Reaction R04985 (ubiD), as in step 3 of module M00117.
4) 2-Polyprenylphenol <=> 2-Polyprenyl-6-hydroxyphenol. 2-Polyprenylphenol + Prephenate + Acceptor <=> 2-Polyprenyl-6-hydroxyphenol + Phenylpyruvate + CO2 + Reduced acceptor (R13439, EC 1.97.1.15). Catalysed by 2-(all-trans-polyprenyl)phenol 6-hydroxylase (prephenate) UbiU: PSTAB_3487; 2-(all-trans-polyprenyl)phenol 6-hydroxylase (prephenate) UbiV: PSTAB_3486.
5) 2-Polyprenyl-6-hydroxyphenol <=> 2-Polyprenyl-6-methoxyphenol. Reaction R08769 (ubiG), as in step 5 of module M00117.
6) 2-Polyprenyl-6-methoxyphenol <=> 2-Methoxy-6-all-trans-polyprenyl-1,4-benzoquinol. 2-Polyprenyl-6-methoxyphenol + Prephenate + Acceptor <=> 2-Methoxy-6-all-trans-polyprenyl-1,4-benzoquinol + Phenylpyruvate + CO2 + Reduced acceptor (R13440, EC 1.97.1.15). Catalysed by 2-(all-trans-polyprenyl)phenol 6-hydroxylase (prephenate) UbiU: PSTAB_3487; 2-(all-trans-polyprenyl)phenol 6-hydroxylase (prephenate) UbiV: PSTAB_3486.
7) 2-Methoxy-6-all-trans-polyprenyl-1,4-benzoquinol <=> 5-Methoxy-2-methyl-3-(all-trans-polyprenyl)benzene-1,4-diol. Reaction R09737 (ubiE), as in step 7 of module M00117.
8) 5-Methoxy-2-methyl-3-(all-trans-polyprenyl)benzene-1,4-diol <=> 3-Demethylubiquinol. 5-Methoxy-2-methyl-3-(all-trans-polyprenyl)benzene-1,4-diol + Prephenate + Acceptor <=> 3-Demethylubiquinol + Phenylpyruvate + CO2 + Reduced acceptor (R13441, EC 1.97.1.15). Catalysed by 2-(all-trans-polyprenyl)phenol 6-hydroxylase (prephenate) UbiU: PSTAB_3487; 2-(all-trans-polyprenyl)phenol 6-hydroxylase (prephenate) UbiV: PSTAB_3486.
9) 3-Demethylubiquinol <=> Ubiquinol. Reaction R12657 (ubiG), as in step 9 of module M00117.

Shikimate pathway, phosphoenolpyruvate + erythrose-4P => chorismate (module M00022, complete in this genome)
1) Phosphoenolpyruvate + D-Erythrose 4-phosphate <=> 2-Dehydro-3-deoxy-D-arabino-heptonate 7-phosphate. Phosphoenolpyruvate + D-Erythrose 4-phosphate + H2O <=> 2-Dehydro-3-deoxy-D-arabino-heptonate 7-phosphate + Orthophosphate (R01826, EC 2.5.1.54). Catalysed by 3-deoxy-7-phosphoheptulonate synthase: aroF (PSTAB_1268), aroF (PSTAB_1924), PSTAB_2420.
2) 2-Dehydro-3-deoxy-D-arabino-heptonate 7-phosphate <=> 3-Dehydroquinate. 2-Dehydro-3-deoxy-D-arabino-heptonate 7-phosphate <=> 3-Dehydroquinate + Orthophosphate (R03083, EC 4.2.3.4). Catalysed by 3-dehydroquinate synthase: aroB (PSTAB_0596).
3) 3-Dehydroquinate <=> 3-Dehydroshikimate. 3-Dehydroquinate <=> 3-Dehydroshikimate + H2O (R03084, EC 4.2.1.10). Catalysed by 3-dehydroquinate dehydratase II: aroQ (PSTAB_3318).
4) 3-Dehydroshikimate <=> Shikimate. Shikimate + NADP+ <=> 3-Dehydroshikimate + NADPH + H+ (R02413, EC 1.1.1.25). Catalysed by shikimate dehydrogenase: aroE (PSTAB_0034).
5) Shikimate <=> Shikimate 3-phosphate. ATP + Shikimate <=> ADP + Shikimate 3-phosphate (R02412, EC 2.7.1.71). Catalysed by shikimate kinase: aroK (PSTAB_0595).
6) Shikimate 3-phosphate <=> 5-O-(1-Carboxyvinyl)-3-phosphoshikimate. Phosphoenolpyruvate + Shikimate 3-phosphate <=> Orthophosphate + 5-O-(1-Carboxyvinyl)-3-phosphoshikimate (R03460, EC 2.5.1.19). Catalysed by cyclohexadieny/prephenate dehydrogenase / 3-phosphoshikimate 1-carboxyvinyltransferase: PSTAB_2219.
7) 5-O-(1-Carboxyvinyl)-3-phosphoshikimate <=> Chorismate. 5-O-(1-Carboxyvinyl)-3-phosphoshikimate <=> Chorismate + Orthophosphate (R01714, EC 4.2.3.5). Catalysed by chorismate synthase: aroC (PSTAB_2330).

Tryptophan biosynthesis, chorismate => tryptophan (module M00023, complete in this genome)
1) Chorismate <=> Anthranilate. Chorismate + Ammonia <=> Anthranilate + Pyruvate + H2O (R00985, EC 4.1.3.27). Catalysed by anthranilate synthase component I: trpE (PSTAB_0639); anthranilate synthase component II: PSTAB_0640. Alternatively: Chorismate + L-Glutamine <=> Anthranilate + Pyruvate + L-Glutamate (R00986, EC 4.1.3.27). Catalysed by anthranilate synthase component I: trpE; anthranilate synthase component II: PSTAB_0640.
2) Anthranilate <=> N-(5-Phospho-D-ribosyl)anthranilate. N-(5-Phospho-D-ribosyl)anthranilate + Diphosphate <=> Anthranilate + 5-Phospho-alpha-D-ribose 1-diphosphate (R01073, EC 2.4.2.18). Catalysed by anthranilate phosphoribosyltransferase: trpD (PSTAB_0641).
3) N-(5-Phospho-D-ribosyl)anthranilate <=> 1-(2-Carboxyphenylamino)-1-deoxy-D-ribulose 5-phosphate (R03509, EC 5.3.1.24). Catalysed by phosphoribosylanthranilate isomerase: trpF (PSTAB_1677).
4) 1-(2-Carboxyphenylamino)-1-deoxy-D-ribulose 5-phosphate <=> Indoleglycerol phosphate. 1-(2-Carboxyphenylamino)-1-deoxy-D-ribulose 5-phosphate <=> Indoleglycerol phosphate + CO2 + H2O (R03508, EC 4.1.1.48). Catalysed by indole-3-glycerol phosphate synthase: trpC (PSTAB_0642).
5) Indoleglycerol phosphate <=> L-Tryptophan. L-Serine + Indoleglycerol phosphate <=> L-Tryptophan + D-Glyceraldehyde 3-phosphate + H2O (R02722, EC 4.2.1.20). Catalysed by tryptophan synthase alpha chain: trpA (PSTAB_2936); tryptophan synthase beta chain: PSTAB_1638, trpB (PSTAB_2935).

Threonine biosynthesis, aspartate => homoserine => threonine (module M00018, complete in this genome)
1) L-Aspartate <=> 4-Phospho-L-aspartate. ATP + L-Aspartate <=> ADP + 4-Phospho-L-aspartate (R00480, EC 2.7.2.4). Catalysed by aspartate kinase: PSTAB_0242, lysC (PSTAB_1311).
2) 4-Phospho-L-aspartate <=> L-Aspartate 4-semialdehyde. L-Aspartate 4-semialdehyde + Orthophosphate + NADP+ <=> 4-Phospho-L-aspartate + NADPH + H+ (R02291, EC 1.2.1.11). Catalysed by aspartate-semialdehyde dehydrogenase: asd (PSTAB_1671).
3) L-Aspartate 4-semialdehyde <=> L-Homoserine. L-Homoserine + NAD+ <=> L-Aspartate 4-semialdehyde + NADH + H+ (R01773, EC 1.1.1.3). Catalysed by homoserine dehydrogenase: metL (PSTAB_1105). Alternatively: L-Homoserine + NADP+ <=> L-Aspartate 4-semialdehyde + NADPH + H+ (R01775, EC 1.1.1.3). Catalysed by homoserine dehydrogenase: metL.
4) L-Homoserine <=> O-Phospho-L-homoserine. ATP + L-Homoserine <=> ADP + O-Phospho-L-homoserine (R01771, EC 2.7.1.39). Catalysed by phosphoserine / homoserine phosphotransferase: thrH (PSTAB_1928); homoserine kinase type II: thrB (PSTAB_0166).
5) O-Phospho-L-homoserine <=> L-Threonine. O-Phospho-L-homoserine + H2O <=> L-Threonine + Orthophosphate (R01466, EC 4.2.3.1). Catalysed by threonine synthase: thrC (PSTAB_1106).

Lycopene biosynthesis, geranylgeranyl-PP => lycopene (module M00097, complete in this genome)
1) Geranylgeranyl diphosphate <=> Prephytoene diphosphate. 2 Geranylgeranyl diphosphate <=> Diphosphate + Prephytoene diphosphate (R02065, EC 2.5.1.32). Catalysed by 15-cis-phytoene synthase: PSTAB_3823.
2) Prephytoene diphosphate <=> 15-cis-Phytoene. Prephytoene diphosphate <=> Diphosphate + 15-cis-Phytoene (R04218, EC 2.5.1.32). Catalysed by 15-cis-phytoene synthase: PSTAB_3823.
3) 15-cis-Phytoene <=> 15,9'-dicis-Phytofluene. Reaction R09653. No gene is listed for this step.
4) 15,9'-dicis-Phytofluene <=> 9,15,9'-tricis-zeta-Carotene. Reaction R09654. No gene is listed for this step.
5) 9,15,9'-tricis-zeta-Carotene <=> 9,9'-dicis-zeta-Carotene. Reaction R09655. No gene is listed for this step.
6) 9,9'-dicis-zeta-Carotene <=> 7,9,9'-tricis-Neurosporene. Reaction R09656. No gene is listed for this step.
7) 7,9,9'-tricis-Neurosporene <=> 7,9,7',9'-tetracis-Lycopene. Reaction R09658. No gene is listed for this step.
8) 7,9,7',9'-tetracis-Lycopene <=> Lycopene. Reaction R07512. No gene is listed for this step.
9) From the product of step 2: 15-cis-Phytoene <=> all-trans-Phytofluene. 15-cis-Phytoene + Acceptor <=> all-trans-Phytofluene + Reduced acceptor (R09692, EC 1.3.99.28, 1.3.99.29, 1.3.99.31). Catalysed by phytoene desaturase: PSTAB_3824.
10) all-trans-Phytofluene <=> all-trans-zeta-Carotene. all-trans-Phytofluene + Acceptor <=> all-trans-zeta-Carotene + Reduced acceptor (R04787, EC 1.3.99.28, 1.3.99.29, 1.3.99.31). Catalysed by phytoene desaturase: PSTAB_3824.
11) all-trans-zeta-Carotene <=> all-trans-Neurosporene. all-trans-zeta-Carotene + Reduced acceptor + Oxygen <=> all-trans-Neurosporene + 2 H2O + Acceptor (R04798, EC 1.3.99.26, 1.3.99.28, 1.3.99.31). Catalysed by phytoene desaturase: PSTAB_3824.
12) all-trans-Neurosporene <=> Lycopene. all-trans-Neurosporene + Reduced acceptor + Oxygen <=> Lycopene + Acceptor + 2 H2O (R04800, EC 1.3.99.26, 1.3.99.31). Catalysed by phytoene desaturase: PSTAB_3824.

Pantothenate biosynthesis, valine/L-aspartate => pantothenate (module M00119, complete in this genome)
1) L-Valine <=> 3-Methyl-2-oxobutanoic acid. Reaction R01214 (ilvE), as in step 5 of module M00019.
2) 3-Methyl-2-oxobutanoic acid <=> 2-Dehydropantoate. 5,10-Methylenetetrahydrofolate + 3-Methyl-2-oxobutanoic acid + H2O <=> Tetrahydrofolate + 2-Dehydropantoate (R01226, EC 2.1.2.11). Catalysed by 3-methyl-2-oxobutanoate hydroxymethyltransferase: panB (PSTAB_3343).
3) 2-Dehydropantoate <=> (R)-Pantoate. (R)-Pantoate + NADP+ <=> 2-Dehydropantoate + NADPH + H+ (R02472, EC 1.1.1.169). Catalysed by 2-dehydropantoate 2-reductase: panE (PSTAB_1925), panE (PSTAB_3203).
4) New starting compound: L-Aspartate <=> beta-Alanine. L-Aspartate <=> beta-Alanine + CO2 (R00489, EC 4.1.1.11). Catalysed by aspartate 1-decarboxylase: PSTAB_3345.
5) (R)-Pantoate + beta-Alanine <=> Pantothenate. ATP + (R)-Pantoate + beta-Alanine <=> AMP + Diphosphate + Pantothenate (R02473, EC 6.3.2.1). Catalysed by pantoate--beta-alanine ligase: panC (PSTAB_3344).

Leucine biosynthesis, 2-oxoisovalerate => 2-oxoisocaproate (module M00432, complete in this genome)
1) 3-Methyl-2-oxobutanoic acid + Acetyl-CoA <=> alpha-Isopropylmalate. alpha-Isopropylmalate + CoA <=> Acetyl-CoA + 3-Methyl-2-oxobutanoic acid + H2O (R01213, EC 2.3.3.13). Catalysed by 2-isopropylmalate synthase: leuA (PSTAB_3061), PSTAB_3288.
2) alpha-Isopropylmalate <=> (2R,3S)-3-Isopropylmalate. alpha-Isopropylmalate <=> 2-Isopropylmaleate + H2O (R03968, EC 4.2.1.33). Catalysed by 3-isopropylmalate/(R)-2-methylmalate dehydratase large subunit: leuC (PSTAB_1667); 3-isopropylmalate/(R)-2-methylmalate dehydratase small subunit: leuD (PSTAB_1668). Then: (2R,3S)-3-Isopropylmalate <=> 2-Isopropylmaleate + H2O (R04001, EC 4.2.1.33). Catalysed by 3-isopropylmalate/(R)-2-methylmalate dehydratase large subunit: leuC; 3-isopropylmalate/(R)-2-methylmalate dehydratase small subunit: leuD.
3) (2R,3S)-3-Isopropylmalate => 4-Methyl-2-oxopentanoate. (2R,3S)-3-Isopropylmalate + NAD+ <=> (2S)-2-Isopropyl-3-oxosuccinate + NADH + H+ (R04426, EC 1.1.1.85). Catalysed by 3-isopropylmalate dehydrogenase: leuB (PSTAB_1670). Then: 4-Methyl-2-oxopentanoate + CO2 <=> (2S)-2-Isopropyl-3-oxosuccinate (R01652). Non-enzymatic.

dTDP-L-Rha biosynthesis, Glc-1P => dTDP-L-Rha (module M00793, complete in this genome)
1) D-Glucose 1-phosphate <=> dTDP-glucose. dTTP + D-Glucose 1-phosphate <=> Diphosphate + dTDP-glucose (R02328, EC 2.7.7.24). Catalysed by glucose-1-phosphate thymidylyltransferase: PSTAB_0092.
2) dTDP-glucose <=> dTDP-4-oxo-6-deoxy-D-glucose. dTDP-glucose <=> dTDP-4-oxo-6-deoxy-D-glucose + H2O (R06513, EC 4.2.1.46). Catalysed by dTDP-glucose 4,6-dehydratase: rfbB (PSTAB_0093).
3) dTDP-4-oxo-6-deoxy-D-glucose <=> dTDP-4-dehydro-beta-L-rhamnose (R06514, EC 5.1.3.13). Catalysed by dTDP-4-dehydrorhamnose 3,5-epimerase: PSTAB_0091.
4) dTDP-4-dehydro-beta-L-rhamnose <=> dTDP-L-rhamnose. dTDP-L-rhamnose + NADP+ <=> dTDP-4-dehydro-beta-L-rhamnose + NADPH + H+ (R02777, EC 1.1.1.133). Catalysed by dTDP-4-dehydrorhamnose reductase: PSTAB_0090, PSTAB_0701, PSTAB_2921, PSTAB_3333.

Zeaxanthin biosynthesis, lycopene => beta-carotene => zeaxanthin (module M01045, complete in this genome)
1) Lycopene <=> gamma-Carotene (R05341, EC 5.5.1.19). Catalysed by lycopene beta-cyclase: PSTAB_3825.
2) gamma-Carotene <=> beta-Carotene (R03824, EC 5.5.1.19). Catalysed by lycopene beta-cyclase: PSTAB_3825.
